Genome-scale model of Yarrowia lipolytica W29 (yhong075-sketch/iyali26_gem): Ubiquinone and other terpenoid-quinone biosynthesis
Organism: Yarrowia lipolytica
9 reactions and 8 genes.

- 2-nonaprenyl-6-methoxy-1,4-benzoquinone + S-adenosyl-L-methionine → 2-nonaprenyl-3-methyl-6-methoxy-1,4-benzoquinone + S-adenosyl-L-homocysteine in the mitochondria. 2-nonaprenyl-6-methoxy-1,4-benzoquinone methyltransferase (EC 2.1.1.201), encoded by YALI1_C25352g.
- NADH + 2-nonaprenyl-3-methyl-6-methoxy-1,4-benzoquinone + oxygen → H2O + NAD + 3-demethylubiquinone-9 in the mitochondria. 2-nonaprenyl-3-methyl-6-methoxy-1,4-benzoquinone hydroxylase (EC 1.14.13.253), encoded by YALI1_E18269g and YALI1_F34675g.
- S-adenosyl-L-methionine + 3-demethylubiquinone-9 → ubiquinone-9 + S-adenosyl-L-homocysteine in the mitochondria. 3-demethylubiquinone-9 3-O-methyltransferase (EC 2.1.1.64), encoded by YALI1_B20835g.
- 2-methoxy-6-(all-trans-nonaprenyl)phenol + oxygen → H2O + 2-nonaprenyl-6-methoxy-1,4-benzoquinone in the mitochondria. 2-methoxy-6-(all-trans-nonaprenyl)phenol monooxygenase, no gene assigned.
- nonaprenyl 4-hydroxybenzoate + 0.5 oxygen → H+_p+1 + 3-nonaprenyl-4,5-dihydroxybenzoate in the mitochondria. nonaprenyl 4-hydroxybenzoate hydroxylase, encoded by YALI1_A08781g and YALI1_B20527g.
- H+_p+1 + 3-nonaprenyl-4-hydroxy-5-methoxybenzoate → CO2 + 2-methoxy-6-(all-trans-nonaprenyl)phenol in the mitochondria. 3-nonaprenyl-4-hydroxy-5-methoxybenzoate decarboxylase, encoded by COBRAProtein29.
- H2O + 4-hydroxybenzoyl-CoA + 4 H+_p+1 → CoA + 4-hydroxybenzoate in the mitochondria. 4-hydroxybenzoate formation (EC 3.1.2.23), no gene assigned.
- 4-hydroxybenzoate + nonaprenyl diphosphate → diphosphate + nonaprenyl 4-hydroxybenzoate in the mitochondria. 4-hydroxybenzoate nonaprenyltransferase (EC 2.5.1.39), encoded by YALI1_F08349g.
- S-adenosyl-L-methionine + 3-nonaprenyl-4,5-dihydroxybenzoate → S-adenosyl-L-homocysteine + 3-nonaprenyl-4-hydroxy-5-methoxybenzoate in the mitochondria. SAM:3-nonaprenyl-4,5-dihydroxybenzoate O-methyltransferase (EC 2.1.1.114), encoded by YALI1_B20835g.